A KEGG organism pathway
Organism: Clostridium sp. BNL1100 (Prokaryotes > Bacteria > Clostridia > Clostridium)
The steps and any description are KEGG's general ones. This genome's genes are matched to them by orthology.

Reactions
- L-Tryptophan => Indole. L-Tryptophan + H2O <=> Indole + Pyruvate + Ammonia (R00673, EC 4.1.99.1). Catalysed by tryptophanase: Clo1100_1733.
- 3-Hydroxykynurenamine => 4,8-Dihydroxyquinoline. 3-Hydroxykynurenamine + Oxygen <=> 4,8-Dihydroxyquinoline + Ammonia + Hydrogen peroxide (R04907, EC 1.4.3.4). Catalysed by monoamine oxidase: Clo1100_2102.
- 5-Hydroxykynurenamine => 4,6-Dihydroxyquinoline. 5-Hydroxykynurenamine + H2O + Oxygen <=> 4,6-Dihydroxyquinoline + Ammonia + Hydrogen peroxide + H2O (R04908, EC 1.4.3.4). Catalysed by monoamine oxidase: Clo1100_2102.
- Serotonin => 5-Hydroxyindoleacetaldehyde. Serotonin + H2O + Oxygen <=> 5-Hydroxyindoleacetaldehyde + Ammonia + Hydrogen peroxide (R02908, EC 1.4.3.4). Catalysed by monoamine oxidase: Clo1100_2102.
- Tryptamine => Indole-3-acetaldehyde. Tryptamine + H2O + Oxygen <=> Indole-3-acetaldehyde + Ammonia + Hydrogen peroxide (R02173, EC 1.4.3.4). Catalysed by monoamine oxidase: Clo1100_2102.

The pathway described above: Tryptophan metabolism - Clostridium sp. BNL1100
KEGG pathway clb00380
Class: Metabolism > Amino acid metabolism
